One subsystem of Microcystis_aeruginosa_SPC_777_net_KBase_model (jackmeersman/ComputationalBiologyResearch), a genome-scale metabolic model of Microcystis aeruginosa: 7 reactions and 6 genes.
The model file names no subsystems; reactions are grouped by the subsystem or pathway that their identifiers have in BiGG, VMH, KEGG or MetaCyc, so a group may be only a fragment of its pathway.

1. UDP N acetylmuramoyl L alanyl D glutamate L lysine gamma ligase ADP forming, EC 6.3.2.7
   ATP + L-Lysine + UDP-N-acetylmuramoyl-L-alanyl-D-glutamate <-> ADP + Phosphate + H+ + UDP-N-acetylmuramoyl-L-alanyl-D-glutamyl-L-lysine  (cytosol_0)
   Genes: kb|g.32213.CDS.1661

2. Undecaprenyl-diphosphate phosphohydrolase, EC 3.6.1.27
   H2O + Bactoprenyl diphosphate -> Phosphate + 2 H+ + Undecaprenylphosphate  (cytosol_0)
   Genes: kb|g.32213.CDS.748 or kb|g.32213.CDS.3281

3. UDPMurAcoyl L Ala D gamma Glu L Lys D Ala D Ala undecaprenyl phosphate phospho N acetylmuramoyl pentapeptide transferase, EC 2.7.8.13
   Undecaprenylphosphate + UDPMurAc(oyl-L-Ala-D-gamma-Glu-L-Lys-D-Ala-D-Ala) <-> UMP + MurAc(oyl-L-Ala-D-gamma-Glu-L-Lys-D-Ala-D-Ala)-diphospho- undecaprenol  (cytosol_0)
   Genes: kb|g.32213.CDS.645

4. UDP N acetylmuramoyl L alanyl gamma D glutamyl meso 2 6 diaminopimeloyl D alanyl D alanine undecaprenyl phosphate phospho N acetylmuramoyl pentapeptide transferase, EC 2.7.8.13
   Undecaprenylphosphate + UDP-N-acetylmuramoyl-L-alanyl-D-glutamyl-6-carboxy-L-lysyl-D-alanyl- D-alanine <-> UMP + Undecaprenyl-diphospho-N-acetylmuramoyl-L-alanyl-D-glutamyl-meso-2-6-diaminopimeloyl-D-alanyl-D-alanine  (cytosol_0)
   Genes: kb|g.32213.CDS.645

5. UDP N acetyl D glucosamine undecaprenyl diphospho N acetylmuramoyl L alanyl gamma D glutamyl meso 2 6 diaminopimeloyl D alanyl D alanine 4 beta N acetylglucosaminlytransferase, EC 2.4.1.227
   UDP-N-acetylglucosamine + Undecaprenyl-diphospho-N-acetylmuramoyl-L-alanyl-D-glutamyl-meso-2-6-diaminopimeloyl-D-alanyl-D-alanine <-> UDP + Undecaprenyl-diphospho-N-acetylmuramoyl--N-acetylglucosamine-L-ala-D-glu-meso-2-6-diaminopimeloyl-D-ala-D-ala  (cytosol_0)
   Genes: kb|g.32213.CDS.2060

6. UDP N acetyl D glucosamine N acetyl alpha D muramyloyl L Ala gamma D Glu L Lys D Ala D Ala diphosphoundecaprenol 4 beta N acetylglucosaminlytransferase, EC 2.4.1.227
   UDP-N-acetylglucosamine + MurAc(oyl-L-Ala-D-gamma-Glu-L-Lys-D-Ala-D-Ala)-diphospho- undecaprenol <-> UDP + Undecaprenyl-diphospho-N-acetylmuramoyl-(N-acetylglucosamine)-L-alanyl-gamma-D-glutamyl-L-lysyl-D-alanyl-D-alanine  (cytosol_0)
   Genes: kb|g.32213.CDS.2060

7. Undecaprenyl diphospho N acetylmuramoyl N acetylglucosamine L alanyl gamma D glutamyl L lysyl D alanyl D alanine ammonia ligase ADP forming, EC 6.3.5.-
   ATP + NH3 + Undecaprenyl-diphospho-N-acetylmuramoyl-(N-acetylglucosamine)-L-alanyl-gamma-D-glutamyl-L-lysyl-D-alanyl-D-alanine -> ADP + Phosphate + H+ + Undecaprenyl-diphospho-N-acetylmuramoyl-(N-acetylglucosamine)-L-alanyl-D-isoglutaminyl-L-lysyl-D-alanyl-D-alanine  (cytosol_0)
   Genes: kb|g.32213.CDS.2306

Subsystem: Peptidoglycan biosynthesis